A KEGG organism pathway
Organism: Paenibacillus tritici (Prokaryotes > Bacteria > Bacilli > Paenibacillus)
Genes are placed on KEGG's reference pathway by orthology. The organism may not use every step.

Reaction sequence 1
(1) Pyruvate => (S)-2-Acetolactate. (S)-2-Acetolactate + CO2 <=> 2 Pyruvate (R00226, EC 2.2.1.6). Catalysed by acetolactate synthase I/II/III large subunit: ilvB (KDC22_06555), ilvB (KDC22_07590), KDC22_21085, KDC22_30065; acetolactate synthase I/III small subunit: ilvN (KDC22_06560).
(2) (S)-2-Acetolactate <=> 3-Hydroxy-3-methyl-2-oxobutanoic acid (R05071, EC 1.1.1.86). Catalysed by ketol-acid reductoisomerase: ilvC (KDC22_06565).
(3) 3-Hydroxy-3-methyl-2-oxobutanoic acid => (R)-2,3-Dihydroxy-3-methylbutanoate. (R)-2,3-Dihydroxy-3-methylbutanoate + NADP+ <=> 3-Hydroxy-3-methyl-2-oxobutanoic acid + NADPH + H+ (R04440, EC 1.1.1.86). Catalysed by ketol-acid reductoisomerase: ilvC.
  Alternative to steps 2-3: (S)-2-Acetolactate => (R)-2,3-Dihydroxy-3-methylbutanoate. (R)-2,3-Dihydroxy-3-methylbutanoate + NADP+ <=> (S)-2-Acetolactate + NADPH + H+ (R04439, EC 1.1.1.86). Catalysed by ketol-acid reductoisomerase: ilvC.
(4) (R)-2,3-Dihydroxy-3-methylbutanoate => 3-Methyl-2-oxobutanoic acid. (R)-2,3-Dihydroxy-3-methylbutanoate <=> 3-Methyl-2-oxobutanoic acid + H2O (R04441, EC 4.2.1.9). Catalysed by dihydroxy-acid dehydratase: ilvD (KDC22_08500).
(5) 3-Methyl-2-oxobutanoic acid <=> L-Valine. L-Valine + 2-Oxoglutarate <=> 3-Methyl-2-oxobutanoic acid + L-Glutamate (R01214, EC 2.6.1.42). Catalysed by branched-chain amino acid aminotransferase: ilvE (KDC22_26125).
(6) New starting compound: 2-Oxobutanoate => (S)-2-Aceto-2-hydroxybutanoate. Pyruvate + 2-Oxobutanoate <=> (S)-2-Aceto-2-hydroxybutanoate + CO2 (R08648, EC 2.2.1.6). Catalysed by acetolactate synthase I/II/III large subunit: ilvB, KDC22_21085, KDC22_30065; acetolactate synthase I/III small subunit: ilvN.
(7) (S)-2-Aceto-2-hydroxybutanoate <=> (R)-3-Hydroxy-3-methyl-2-oxopentanoate (R05069, EC 1.1.1.86). Catalysed by ketol-acid reductoisomerase: ilvC.
(8) (R)-3-Hydroxy-3-methyl-2-oxopentanoate => (R)-2,3-Dihydroxy-3-methylpentanoate. (R)-2,3-Dihydroxy-3-methylpentanoate + NADP+ <=> (R)-3-Hydroxy-3-methyl-2-oxopentanoate + NADPH + H+ (R05068, EC 1.1.1.86). Catalysed by ketol-acid reductoisomerase: ilvC.
(9) (R)-2,3-Dihydroxy-3-methylpentanoate => (S)-3-Methyl-2-oxopentanoic acid. (R)-2,3-Dihydroxy-3-methylpentanoate <=> (S)-3-Methyl-2-oxopentanoic acid + H2O (R05070, EC 4.2.1.9). Catalysed by dihydroxy-acid dehydratase: ilvD.
(10) (S)-3-Methyl-2-oxopentanoic acid <=> L-Isoleucine. L-Isoleucine + 2-Oxoglutarate <=> (S)-3-Methyl-2-oxopentanoic acid + L-Glutamate (R02199, EC 2.6.1.42). Catalysed by branched-chain amino acid aminotransferase: ilvE.

Reaction sequence 2 (genes listed for only part of it)
(1) L-Aspartate => 4-Phospho-L-aspartate. ATP + L-Aspartate <=> ADP + 4-Phospho-L-aspartate (R00480, EC 2.7.2.4). Catalysed by aspartate kinase: dapG (KDC22_19260), KDC22_21765.
(2) 4-Phospho-L-aspartate => L-Aspartate 4-semialdehyde. L-Aspartate 4-semialdehyde + Orthophosphate + NADP+ <=> 4-Phospho-L-aspartate + NADPH + H+ (R02291, EC 1.2.1.11). Catalysed by aspartate-semialdehyde dehydrogenase: asd (KDC22_14155).
(3) L-Aspartate 4-semialdehyde => L-Homoserine. L-Homoserine + NAD+ <=> L-Aspartate 4-semialdehyde + NADH + H+ (R01773, EC 1.1.1.3). Catalysed by homoserine dehydrogenase: KDC22_26140. Alternatively: L-Homoserine + NADP+ <=> L-Aspartate 4-semialdehyde + NADPH + H+ (R01775, EC 1.1.1.3). Catalysed by homoserine dehydrogenase: KDC22_26140.
(4) L-Homoserine => O-Succinyl-L-homoserine. Succinyl-CoA + L-Homoserine <=> CoA + O-Succinyl-L-homoserine (R01777, EC 2.3.1.46). Catalysed by homoserine O-succinyltransferase/O-acetyltransferase: metA (KDC22_08950).
(5) O-Succinyl-L-homoserine => L-Cystathionine. O-Succinyl-L-homoserine + L-Cysteine <=> L-Cystathionine + Succinate (R03260, EC 2.5.1.48). Catalysed by cystathionine gamma-synthase: KDC22_08955.
(6) From the product of step 3: L-Homoserine => O-Phospho-L-homoserine. ATP + L-Homoserine <=> ADP + O-Phospho-L-homoserine (R01771, EC 2.7.1.39). Catalysed by homoserine kinase: KDC22_26135.
(7) O-Phospho-L-homoserine => L-Cystathionine. Reaction R13363. No gene is listed for this step.
(8) L-Cystathionine => L-Homocysteine. L-Cystathionine + H2O <=> L-Homocysteine + Ammonia + Pyruvate (R01286, EC 4.4.1.13). Catalysed by cysteine-S-conjugate beta-lyase: KDC22_10580, KDC22_24215.
(9) L-Homocysteine => L-Methionine. 5-Methyltetrahydrofolate + L-Homocysteine <=> Tetrahydrofolate + L-Methionine (R00946, EC 2.1.1.13). Catalysed by 5-methyltetrahydrofolate--homocysteine methyltransferase: metH (KDC22_18550); methionine synthase / methylenetetrahydrofolate reductase (NADH): KDC22_13630. Alternatively: 5-Methyltetrahydropteroyltri-L-glutamate + L-Homocysteine <=> Tetrahydropteroyltri-L-glutamate + L-Methionine (R04405, EC 2.1.1.14). Catalysed by 5-methyltetrahydropteroyltriglutamate--homocysteine methyltransferase: metE (KDC22_22030).

Reaction sequence 3
(1) L-Aspartate => 4-Phospho-L-aspartate. Reaction R00480 (dapG, KDC22_21765), as in step 1 of reaction sequence 2.
(2) 4-Phospho-L-aspartate => L-Aspartate 4-semialdehyde. Reaction R02291 (asd), as in step 2 of reaction sequence 2.
(3) L-Aspartate 4-semialdehyde => (2S,4S)-4-Hydroxy-2,3,4,5-tetrahydrodipicolinate. L-Aspartate 4-semialdehyde + Pyruvate <=> (2S,4S)-4-Hydroxy-2,3,4,5-tetrahydrodipicolinate + H2O (R10147, EC 4.3.3.7). Catalysed by 4-hydroxy-tetrahydrodipicolinate synthase: dapA (KDC22_19120), dapA (KDC22_19255), KDC22_28015.
(4) (2S,4S)-4-Hydroxy-2,3,4,5-tetrahydrodipicolinate => 2,3,4,5-Tetrahydrodipicolinate. 2,3,4,5-Tetrahydrodipicolinate + NAD+ + H2O <=> (2S,4S)-4-Hydroxy-2,3,4,5-tetrahydrodipicolinate + NADH + H+ (R04198, EC 1.17.1.8). Catalysed by 4-hydroxy-tetrahydrodipicolinate reductase: KDC22_20755. Alternatively: 2,3,4,5-Tetrahydrodipicolinate + NADP+ + H2O <=> (2S,4S)-4-Hydroxy-2,3,4,5-tetrahydrodipicolinate + NADPH + H+ (R04199, EC 1.17.1.8). Catalysed by 4-hydroxy-tetrahydrodipicolinate reductase: KDC22_20755.
(5) 2,3,4,5-Tetrahydrodipicolinate => LL-2,6-Diaminoheptanedioate. LL-2,6-Diaminoheptanedioate + 2-Oxoglutarate <=> 2,3,4,5-Tetrahydrodipicolinate + L-Glutamate + H2O (R07613, EC 2.6.1.83). Catalysed by LL-diaminopimelate aminotransferase: KDC22_18135, KDC22_24720.
(6) LL-2,6-Diaminoheptanedioate <=> meso-2,6-Diaminoheptanedioate (R02735, EC 5.1.1.7). Catalysed by diaminopimelate epimerase: KDC22_13605.
(7) meso-2,6-Diaminoheptanedioate => L-Lysine. meso-2,6-Diaminoheptanedioate <=> L-Lysine + CO2 (R00451, EC 4.1.1.20). Catalysed by diaminopimelate decarboxylase: KDC22_17630, lysA (KDC22_21220).

Reaction sequence 4
(1) 5-Phospho-alpha-D-ribose 1-diphosphate => 1-(5-Phospho-D-ribosyl)-ATP. 1-(5-Phospho-D-ribosyl)-ATP + Diphosphate <=> ATP + 5-Phospho-alpha-D-ribose 1-diphosphate (R01071, EC 2.4.2.17). Catalysed by ATP phosphoribosyltransferase: KDC22_00770; ATP phosphoribosyltransferase regulatory subunit: KDC22_00765.
(2) 1-(5-Phospho-D-ribosyl)-ATP => Phosphoribosyl-AMP. 1-(5-Phospho-D-ribosyl)-ATP + H2O <=> Phosphoribosyl-AMP + Diphosphate (R04035, EC 3.6.1.31). Catalysed by phosphoribosyl-AMP cyclohydrolase / phosphoribosyl-ATP pyrophosphohydrolase: KDC22_00800.
(3) Phosphoribosyl-AMP => 5-(5-Phospho-D-ribosylaminoformimino)-1-(5-phosphoribosyl)-imidazole-4-carboxamide. Phosphoribosyl-AMP + H2O <=> 5-(5-Phospho-D-ribosylaminoformimino)-1-(5-phosphoribosyl)-imidazole-4-carboxamide (R04037, EC 3.5.4.19). Catalysed by phosphoribosyl-AMP cyclohydrolase / phosphoribosyl-ATP pyrophosphohydrolase: KDC22_00800.
(4) 5-(5-Phospho-D-ribosylaminoformimino)-1-(5-phosphoribosyl)-imidazole-4-carboxamide <=> N-(5'-Phospho-D-1'-ribulosylformimino)-5-amino-1-(5''-phospho-D-ribosyl)-4-imidazolecarboxamide (R04640, EC 5.3.1.16). Catalysed by phosphoribosylformimino-5-aminoimidazole carboxamide ribotide isomerase: hisA (KDC22_00790).
(5) N-(5'-Phospho-D-1'-ribulosylformimino)-5-amino-1-(5''-phospho-D-ribosyl)-4-imidazolecarboxamide => D-erythro-1-(Imidazol-4-yl)glycerol 3-phosphate. N-(5'-Phospho-D-1'-ribulosylformimino)-5-amino-1-(5''-phospho-D-ribosyl)-4-imidazolecarboxamide + L-Glutamine <=> D-erythro-1-(Imidazol-4-yl)glycerol 3-phosphate + 1-(5'-Phosphoribosyl)-5-amino-4-imidazolecarboxamide + L-Glutamate (R04558, EC 4.3.2.10). Catalysed by imidazole glycerol-phosphate synthase subunit HisF: hisF (KDC22_00795); imidazole glycerol-phosphate synthase subunit HisH: hisH (KDC22_00785).
(6) D-erythro-1-(Imidazol-4-yl)glycerol 3-phosphate => 3-(Imidazol-4-yl)-2-oxopropyl phosphate. D-erythro-1-(Imidazol-4-yl)glycerol 3-phosphate <=> 3-(Imidazol-4-yl)-2-oxopropyl phosphate + H2O (R03457, EC 4.2.1.19). Catalysed by imidazoleglycerol-phosphate dehydratase: hisB (KDC22_00780).
(7) 3-(Imidazol-4-yl)-2-oxopropyl phosphate => L-Histidinol phosphate. L-Histidinol phosphate + 2-Oxoglutarate <=> 3-(Imidazol-4-yl)-2-oxopropyl phosphate + L-Glutamate (R03243, EC 2.6.1.9). Catalysed by histidinol-phosphate aminotransferase: KDC22_20840.
(8) L-Histidinol phosphate => L-Histidinol. L-Histidinol phosphate + H2O <=> L-Histidinol + Orthophosphate (R03013, EC 3.1.3.15). Catalysed by histidinol-phosphatase (PHP family): hisJ (KDC22_00805), KDC22_27360.
(9) L-Histidinol => L-Histidinal. L-Histidinol + NAD+ <=> L-Histidinal + NADH + H+ (R03012, EC 1.1.1.23). Catalysed by histidinol dehydrogenase: hisD (KDC22_00775).
(10) L-Histidinal => L-Histidine. L-Histidinal + H2O + NAD+ <=> L-Histidine + NADH + H+ (R01163, EC 1.1.1.23). Catalysed by histidinol dehydrogenase: hisD.

Reaction sequence 5
(1) Phosphoenolpyruvate + D-Erythrose 4-phosphate => 2-Dehydro-3-deoxy-D-arabino-heptonate 7-phosphate. Phosphoenolpyruvate + D-Erythrose 4-phosphate + H2O <=> 2-Dehydro-3-deoxy-D-arabino-heptonate 7-phosphate + Orthophosphate (R01826, EC 2.5.1.54). Catalysed by 3-deoxy-7-phosphoheptulonate synthase: aroF (KDC22_09050); 3-deoxy-7-phosphoheptulonate synthase / chorismate mutase: KDC22_29005.
(2) 2-Dehydro-3-deoxy-D-arabino-heptonate 7-phosphate => 3-Dehydroquinate. 2-Dehydro-3-deoxy-D-arabino-heptonate 7-phosphate <=> 3-Dehydroquinate + Orthophosphate (R03083, EC 4.2.3.4). Catalysed by 3-dehydroquinate synthase: aroB (KDC22_20880).
(3) 3-Dehydroquinate => 3-Dehydroshikimate. 3-Dehydroquinate <=> 3-Dehydroshikimate + H2O (R03084, EC 4.2.1.10). Catalysed by 3-dehydroquinate dehydratase I: KDC22_04250.
(4) 3-Dehydroshikimate => Shikimate. Shikimate + NADP+ <=> 3-Dehydroshikimate + NADPH + H+ (R02413, EC 1.1.1.25). Catalysed by shikimate dehydrogenase: aroE (KDC22_07970).
(5) Shikimate => Shikimate 3-phosphate. ATP + Shikimate <=> ADP + Shikimate 3-phosphate (R02412, EC 2.7.1.71). Catalysed by shikimate kinase: KDC22_13400.
(6) Shikimate 3-phosphate => 5-O-(1-Carboxyvinyl)-3-phosphoshikimate. Phosphoenolpyruvate + Shikimate 3-phosphate <=> Orthophosphate + 5-O-(1-Carboxyvinyl)-3-phosphoshikimate (R03460, EC 2.5.1.19). Catalysed by 3-phosphoshikimate 1-carboxyvinyltransferase: aroA (KDC22_13410).
(7) 5-O-(1-Carboxyvinyl)-3-phosphoshikimate => Chorismate. 5-O-(1-Carboxyvinyl)-3-phosphoshikimate <=> Chorismate + Orthophosphate (R01714, EC 4.2.3.5). Catalysed by chorismate synthase: aroC (KDC22_20885).

Reaction sequence 6
(1) Glycerone phosphate <=> D-Glyceraldehyde 3-phosphate. D-Glyceraldehyde 3-phosphate <=> Glycerone phosphate (R01015, EC 5.3.1.1). Catalysed by triosephosphate isomerase (TIM): tpiA (KDC22_00910).
(2) D-Glyceraldehyde 3-phosphate <=> 3-Phospho-D-glyceroyl phosphate. D-Glyceraldehyde 3-phosphate + Orthophosphate + NAD+ <=> 3-Phospho-D-glyceroyl phosphate + NADH + H+ (R01061, EC 1.2.1.12). Catalysed by glyceraldehyde 3-phosphate dehydrogenase (phosphorylating): gap (KDC22_00900).
(3) 3-Phospho-D-glyceroyl phosphate <=> 3-Phospho-D-glycerate. ATP + 3-Phospho-D-glycerate <=> ADP + 3-Phospho-D-glyceroyl phosphate (R01512, EC 2.7.2.3). Catalysed by phosphoglycerate kinase: KDC22_00905.
(4) 3-Phospho-D-glycerate <=> 2-Phospho-D-glycerate. 2-Phospho-D-glycerate <=> 3-Phospho-D-glycerate (R01518, EC 5.4.2.11, 5.4.2.12). Catalysed by 2,3-bisphosphoglycerate-dependent phosphoglycerate mutase: KDC22_05580, gpmA (KDC22_27310); 2,3-bisphosphoglycerate-independent phosphoglycerate mutase: gpmI (KDC22_00915); 2,3-bisphosphoglycerate-dependent phosphoglycerate mutase: KDC22_05495.
(5) 2-Phospho-D-glycerate <=> Phosphoenolpyruvate. 2-Phospho-D-glycerate <=> Phosphoenolpyruvate + H2O (R00658, EC 4.2.1.11). Catalysed by enolase 1/2/3: eno (KDC22_00920).
(6) Phosphoenolpyruvate => Pyruvate. ATP + Pyruvate <=> ADP + Phosphoenolpyruvate (R00200, EC 2.7.1.40). Catalysed by pyruvate kinase: pyk (KDC22_09980).

Reaction sequence 7
(1) L-Glutamate => N-Acetyl-L-glutamate. Acetyl-CoA + L-Glutamate <=> CoA + N-Acetyl-L-glutamate (R00259, EC 2.3.1.1). Catalysed by amino-acid N-acetyltransferase: KDC22_25355; glutamate N-acetyltransferase / amino-acid N-acetyltransferase: argJ (KDC22_30400); N-acetylglutamate synthase: KDC22_02285.
(2) N-Acetyl-L-glutamate => N-Acetyl-L-glutamate 5-phosphate. ATP + N-Acetyl-L-glutamate <=> ADP + N-Acetyl-L-glutamate 5-phosphate (R02649, EC 2.7.2.8). Catalysed by acetylglutamate kinase: argB (KDC22_30395).
(3) N-Acetyl-L-glutamate 5-phosphate => N-Acetyl-L-glutamate 5-semialdehyde. N-Acetyl-L-glutamate 5-semialdehyde + Orthophosphate + NADP+ <=> N-Acetyl-L-glutamate 5-phosphate + NADPH + H+ (R03443, EC 1.2.1.38). Catalysed by N-acetyl-gamma-glutamyl-phosphate reductase: KDC22_30405.
(4) N-Acetyl-L-glutamate 5-semialdehyde => N-Acetylornithine. N-Acetylornithine + 2-Oxoglutarate <=> N-Acetyl-L-glutamate 5-semialdehyde + L-Glutamate (R02283, EC 2.6.1.11). Catalysed by acetylornithine/N-succinyldiaminopimelate aminotransferase: KDC22_30390.
(5) N-Acetylornithine => L-Ornithine. N-Acetylornithine + L-Glutamate <=> L-Ornithine + N-Acetyl-L-glutamate (R02282, EC 2.3.1.35). Catalysed by glutamate N-acetyltransferase / amino-acid N-acetyltransferase: argJ.

Reaction sequence 8
(1) D-Fructose 6-phosphate + D-Glyceraldehyde 3-phosphate <=> D-Erythrose 4-phosphate + D-Xylulose 5-phosphate (R01067, EC 2.2.1.1). Catalysed by transketolase: tkt (KDC22_06140).
(2) D-Erythrose 4-phosphate + D-Fructose 6-phosphate <=> Sedoheptulose 7-phosphate + D-Glyceraldehyde 3-phosphate. Sedoheptulose 7-phosphate + D-Glyceraldehyde 3-phosphate <=> D-Erythrose 4-phosphate + D-Fructose 6-phosphate (R08575, EC 2.2.1.2). Catalysed by transaldolase: fsa (KDC22_13960).
(3) Sedoheptulose 7-phosphate + D-Glyceraldehyde 3-phosphate <=> D-Ribose 5-phosphate + D-Xylulose 5-phosphate (R01641, EC 2.2.1.1). Catalysed by transketolase: tkt.
(4) D-Xylulose 5-phosphate <=> D-Ribulose 5-phosphate. D-Ribulose 5-phosphate <=> D-Xylulose 5-phosphate (R01529, EC 5.1.3.1). Catalysed by ribulose-phosphate 3-epimerase: KDC22_13700.
(5) D-Ribulose 5-phosphate <=> D-Ribose 5-phosphate. D-Ribose 5-phosphate <=> D-Ribulose 5-phosphate (R01056, EC 5.3.1.6). Catalysed by ribose 5-phosphate isomerase A: rpiA (KDC22_13985).

Reaction sequence 9
(1) D-Ribulose 5-phosphate + Formaldehyde <=> D-arabino-Hex-3-ulose 6-phosphate (R05338, EC 4.1.2.43). Catalysed by 3-hexulose-6-phosphate synthase: hxlA (KDC22_31575).
(2) D-arabino-Hex-3-ulose 6-phosphate <=> D-Fructose 6-phosphate (R05339, EC 5.3.1.27). Catalysed by 6-phospho-3-hexuloisomerase: hxlB (KDC22_31570).
(3) D-Fructose 6-phosphate <=> D-Fructose 1,6-bisphosphate. ATP + D-Fructose 6-phosphate <=> ADP + D-Fructose 1,6-bisphosphate (R00756, EC 2.7.1.11). Catalysed by 6-phosphofructokinase 1: pfkA (KDC22_11135).
(4) D-Fructose 1,6-bisphosphate <=> D-Glyceraldehyde 3-phosphate. D-Fructose 1,6-bisphosphate <=> Glycerone phosphate + D-Glyceraldehyde 3-phosphate (R01068, EC 4.1.2.13). Catalysed by fructose-bisphosphate aldolase, class I: KDC22_10305; fructose-bisphosphate aldolase, class II: fba (KDC22_00595), KDC22_28485.

Reaction sequence 10
(1) 3-Phospho-D-glycerate <=> 3-Phosphonooxypyruvate. 3-Phospho-D-glycerate + NAD+ <=> 3-Phosphonooxypyruvate + NADH + H+ (R01513, EC 1.1.1.95). Catalysed by D-3-phosphoglycerate dehydrogenase / 2-oxoglutarate reductase: serA (KDC22_21065).
(2) 3-Phosphonooxypyruvate <=> O-Phospho-L-serine. O-Phospho-L-serine + 2-Oxoglutarate <=> 3-Phosphonooxypyruvate + L-Glutamate (R04173, EC 2.6.1.52). Catalysed by phosphoserine aminotransferase: serC (KDC22_09075).
(3) O-Phospho-L-serine => L-Serine. O-Phospho-L-serine + H2O <=> L-Serine + Orthophosphate (R00582, EC 3.1.3.3). Catalysed by phosphoserine phosphatase: KDC22_18560.

Reaction sequence 11
(1) Oxaloacetate + Acetyl-CoA => Citrate. Citrate + CoA <=> Acetyl-CoA + H2O + Oxaloacetate (R00351, EC 2.3.3.1, 2.3.3.5). Catalysed by citrate synthase: citZ (KDC22_10015), KDC22_14780.
(2) Citrate => Isocitrate. Citrate <=> cis-Aconitate + H2O (R01325, EC 4.2.1.3). Catalysed by aconitate hydratase: acnA (KDC22_03050). Then: Isocitrate <=> cis-Aconitate + H2O (R01900, EC 4.2.1.3). Catalysed by aconitate hydratase: acnA. Alternatively: Citrate <=> Isocitrate (R01324, EC 4.2.1.3). Catalysed by aconitate hydratase: acnA.
(3) Isocitrate => 2-Oxoglutarate. Isocitrate + NADP+ <=> Oxalosuccinate + NADPH + H+ (R01899, EC 1.1.1.42). Catalysed by isocitrate dehydrogenase: icd (KDC22_10020). Then: Oxalosuccinate <=> 2-Oxoglutarate + CO2 (R00268, EC 1.1.1.42). Catalysed by isocitrate dehydrogenase: icd. Alternatively: Isocitrate + NADP+ <=> 2-Oxoglutarate + CO2 + NADPH + H+ (R00267, EC 1.1.1.42). Catalysed by isocitrate dehydrogenase: icd.

Reaction sequence 12
(1) L-Glutamate => L-Glutamyl 5-phosphate. ATP + L-Glutamate <=> ADP + L-Glutamyl 5-phosphate (R00239, EC 2.7.2.11). Catalysed by glutamate 5-kinase: KDC22_20635.
(2) L-Glutamyl 5-phosphate => L-Glutamate 5-semialdehyde. L-Glutamate 5-semialdehyde + Orthophosphate + NADP+ <=> L-Glutamyl 5-phosphate + NADPH + H+ (R03313, EC 1.2.1.41). Catalysed by glutamate-5-semialdehyde dehydrogenase: KDC22_20640.
(3) L-Glutamate 5-semialdehyde => (S)-1-Pyrroline-5-carboxylate. L-Glutamate 5-semialdehyde <=> (S)-1-Pyrroline-5-carboxylate + H2O (R03314). Non-enzymatic.
(4) (S)-1-Pyrroline-5-carboxylate => L-Proline. L-Proline + NADP+ <=> (S)-1-Pyrroline-5-carboxylate + NADPH + H+ (R01251, EC 1.5.1.2). Catalysed by pyrroline-5-carboxylate reductase: proC (KDC22_20645), proC (KDC22_27535).

Reaction sequence 13
(1) Carbamoyl phosphate + L-Ornithine => L-Citrulline. Carbamoyl phosphate + L-Ornithine <=> Orthophosphate + L-Citrulline (R01398, EC 2.1.3.3). Catalysed by ornithine carbamoyltransferase: argF (KDC22_30385).
(2) L-Citrulline + L-Aspartate => N-(L-Arginino)succinate. ATP + L-Citrulline + L-Aspartate <=> AMP + Diphosphate + N-(L-Arginino)succinate (R01954, EC 6.3.4.5). Catalysed by argininosuccinate synthase: KDC22_30380.
(3) N-(L-Arginino)succinate => L-Arginine + Fumarate. N-(L-Arginino)succinate <=> Fumarate + L-Arginine (R01086, EC 4.3.2.1). Catalysed by argininosuccinate lyase: argH (KDC22_30375).

Reaction sequence 14
(1) L-Serine => O-Acetyl-L-serine. L-Serine + Acetyl-CoA <=> O-Acetyl-L-serine + CoA (R00586, EC 2.3.1.30). Catalysed by serine O-acetyltransferase: cysE (KDC22_29885).
(2) O-Acetyl-L-serine + Hydrogen sulfide => L-Cysteine. O-Acetyl-L-serine + Hydrogen sulfide <=> L-Cysteine + Acetate (R00897, EC 2.5.1.47). Catalysed by cysteine synthase: cysK (KDC22_00325), cysK (KDC22_13000).

Reaction sequence 15 (genes listed for only part of it)
(1) L-Aspartate => 4-Phospho-L-aspartate. Reaction R00480 (dapG, KDC22_21765), as in step 1 of reaction sequence 2.
(2) 4-Phospho-L-aspartate => L-Aspartate 4-semialdehyde. Reaction R02291 (asd), as in step 2 of reaction sequence 2.
(3) L-Aspartate 4-semialdehyde => (2S,4S)-4-Hydroxy-2,3,4,5-tetrahydrodipicolinate. Reaction R10147 (dapA, KDC22_28015), as in step 3 of reaction sequence 3.
(4) (2S,4S)-4-Hydroxy-2,3,4,5-tetrahydrodipicolinate => 2,3,4,5-Tetrahydrodipicolinate. Reaction R04198 (KDC22_20755), as in step 4 of reaction sequence 3. Alternatively: Reaction R04199 (KDC22_20755), as in step 4 of reaction sequence 3.
(5) 2,3,4,5-Tetrahydrodipicolinate => N-Succinyl-2-L-amino-6-oxoheptanedioate. Reaction R04365. No gene is listed for this step.
(6) N-Succinyl-2-L-amino-6-oxoheptanedioate => N-Succinyl-LL-2,6-diaminoheptanedioate. N-Succinyl-LL-2,6-diaminoheptanedioate + 2-Oxoglutarate <=> N-Succinyl-2-L-amino-6-oxoheptanedioate + L-Glutamate (R04475, EC 2.6.1.17). Catalysed by acetylornithine/N-succinyldiaminopimelate aminotransferase: KDC22_30390.
(7) N-Succinyl-LL-2,6-diaminoheptanedioate => LL-2,6-Diaminoheptanedioate. N-Succinyl-LL-2,6-diaminoheptanedioate + H2O <=> Succinate + LL-2,6-Diaminoheptanedioate (R02734, EC 3.5.1.18). Catalysed by succinyl-diaminopimelate desuccinylase: KDC22_21400.
(8) LL-2,6-Diaminoheptanedioate => meso-2,6-Diaminoheptanedioate. Reaction R02735 (KDC22_13605), as in step 6 of reaction sequence 3.
(9) meso-2,6-Diaminoheptanedioate => L-Lysine. Reaction R00451 (KDC22_17630, lysA), as in step 7 of reaction sequence 3.

Reaction sequence 16
(1) Chorismate => Anthranilate. Chorismate + Ammonia <=> Anthranilate + Pyruvate + H2O (R00985, EC 4.1.3.27). Catalysed by anthranilate synthase component I: trpE (KDC22_20870). Alternatively: Chorismate + L-Glutamine <=> Anthranilate + Pyruvate + L-Glutamate (R00986, EC 4.1.3.27). Catalysed by anthranilate synthase component I: trpE.
(2) Anthranilate => N-(5-Phospho-D-ribosyl)anthranilate. N-(5-Phospho-D-ribosyl)anthranilate + Diphosphate <=> Anthranilate + 5-Phospho-alpha-D-ribose 1-diphosphate (R01073, EC 2.4.2.18). Catalysed by anthranilate phosphoribosyltransferase: KDC22_15965, trpD (KDC22_20865).
(3) N-(5-Phospho-D-ribosyl)anthranilate <=> 1-(2-Carboxyphenylamino)-1-deoxy-D-ribulose 5-phosphate (R03509, EC 5.3.1.24). Catalysed by phosphoribosylanthranilate isomerase: KDC22_20855.
(4) 1-(2-Carboxyphenylamino)-1-deoxy-D-ribulose 5-phosphate => Indoleglycerol phosphate. 1-(2-Carboxyphenylamino)-1-deoxy-D-ribulose 5-phosphate <=> Indoleglycerol phosphate + CO2 + H2O (R03508, EC 4.1.1.48). Catalysed by indole-3-glycerol phosphate synthase: trpC (KDC22_20860).
(5) Indoleglycerol phosphate => L-Tryptophan. L-Serine + Indoleglycerol phosphate <=> L-Tryptophan + D-Glyceraldehyde 3-phosphate + H2O (R02722, EC 4.2.1.20). Catalysed by tryptophan synthase alpha chain: KDC22_20845; tryptophan synthase beta chain: trpB (KDC22_20850).

Reaction sequence 17
(1) Chorismate <=> Prephenate (R01715, EC 5.4.99.5). Catalysed by chorismate mutase: aroH (KDC22_20875); chorismate mutase: KDC22_26145; 3-deoxy-7-phosphoheptulonate synthase / chorismate mutase: KDC22_29005.
(2) Prephenate => Phenylpyruvate. Prephenate <=> Phenylpyruvate + H2O + CO2 (R01373, EC 4.2.1.51). Catalysed by prephenate dehydratase: pheA (KDC22_26130).
(3) Phenylpyruvate => L-Phenylalanine. L-Phenylalanine + 2-Oxoglutarate <=> Phenylpyruvate + L-Glutamate (R00694, EC 2.6.1.9). Catalysed by histidinol-phosphate aminotransferase: KDC22_20840.

Reaction sequence 18
(1) Chorismate => Prephenate. Reaction R01715 (aroH, KDC22_26145, KDC22_29005), as in step 1 of reaction sequence 17.
(2) Prephenate => 3-(4-Hydroxyphenyl)pyruvate. Prephenate + NAD+ <=> 3-(4-Hydroxyphenyl)pyruvate + CO2 + NADH + H+ (R01728, EC 1.3.1.12). Catalysed by prephenate dehydrogenase: KDC22_20835.
(3) 3-(4-Hydroxyphenyl)pyruvate => L-Tyrosine. L-Tyrosine + 2-Oxoglutarate <=> 3-(4-Hydroxyphenyl)pyruvate + L-Glutamate (R00734, EC 2.6.1.9). Catalysed by histidinol-phosphate aminotransferase: KDC22_20840.

Reaction sequence 19 (genes listed for only part of it)
(1) Pyruvate => (R)-2-Methylmalate. Reaction R07399. No gene is listed for this step.
(2) (R)-2-Methylmalate => 2-Methylmaleate. (R)-2-Methylmalate <=> 2-Methylmaleate + H2O (R03896, EC 4.2.1.35). Catalysed by 3-isopropylmalate/(R)-2-methylmalate dehydratase large subunit: leuC (KDC22_20620); 3-isopropylmalate/(R)-2-methylmalate dehydratase small subunit: leuD (KDC22_20615).
(3) 2-Methylmaleate => D-erythro-3-Methylmalate. 2-Methylmaleate + H2O <=> D-erythro-3-Methylmalate (R03898, EC 4.2.1.35). Catalysed by 3-isopropylmalate/(R)-2-methylmalate dehydratase large subunit: leuC; 3-isopropylmalate/(R)-2-methylmalate dehydratase small subunit: leuD.
(4) D-erythro-3-Methylmalate => 2-Oxobutanoate. 2-Oxobutanoate + CO2 + NADH + H+ <=> D-erythro-3-Methylmalate + NAD+ (R00994, EC 1.1.1.85). Catalysed by 3-isopropylmalate dehydrogenase: leuB (KDC22_06615).

Further reactions
  L-2-Amino-6-oxoheptanedioate => meso-2,6-Diaminoheptanedioate. meso-2,6-Diaminoheptanedioate + NADP+ + H2O <=> L-2-Amino-6-oxoheptanedioate + Ammonia + NADPH + H+ (R02755, EC 1.4.1.16). Catalysed by diaminopimelate dehydrogenase: KDC22_14905.
  L-Threonine => 2-Oxobutanoate. L-Threonine <=> 2-Oxobutanoate + Ammonia (R00996, EC 4.3.1.19). Catalysed by threonine dehydratase: ilvA (KDC22_03340).
  L-Methionine => S-Adenosyl-L-methionine. Orthophosphate + Diphosphate + S-Adenosyl-L-methionine <=> ATP + L-Methionine + H2O (R00177, EC 2.5.1.6). Catalysed by S-adenosylmethionine synthetase: metK (KDC22_30590).
  S-Adenosyl-L-homocysteine => S-Ribosyl-L-homocysteine. S-Adenosyl-L-homocysteine + H2O <=> S-Ribosyl-L-homocysteine + Adenine (R00194, EC 3.2.2.9). Catalysed by adenosylhomocysteine nucleosidase: KDC22_13470.
  O-Phospho-L-homoserine => L-Threonine. O-Phospho-L-homoserine + H2O <=> L-Threonine + Orthophosphate (R01466, EC 4.2.3.1). Catalysed by threonine synthase: KDC22_04360.
  L-Arogenate => L-Phenylalanine. L-Arogenate <=> L-Phenylalanine + H2O + CO2 (R00691, EC 4.2.1.51). Catalysed by prephenate dehydratase: pheA.
  D-Ribose 5-phosphate => 5-Phospho-alpha-D-ribose 1-diphosphate. ATP + D-Ribose 5-phosphate <=> AMP + 5-Phospho-alpha-D-ribose 1-diphosphate (R01049, EC 2.7.6.1). Catalysed by ribose-phosphate pyrophosphokinase: KDC22_00190, KDC22_00810.
  3-Methyl-2-oxobutanoic acid => alpha-Isopropylmalate. alpha-Isopropylmalate + CoA <=> Acetyl-CoA + 3-Methyl-2-oxobutanoic acid + H2O (R01213, EC 2.3.3.13). Catalysed by 2-isopropylmalate synthase: KDC22_05230, KDC22_06570, cimA (KDC22_11245).
  alpha-Isopropylmalate => (2R,3S)-3-Isopropylmalate. (2R,3S)-3-Isopropylmalate <=> alpha-Isopropylmalate (R10170, EC 4.2.1.33). Catalysed by 3-isopropylmalate/(R)-2-methylmalate dehydratase large subunit: leuC; 3-isopropylmalate/(R)-2-methylmalate dehydratase small subunit: leuD.
  (2R,3S)-3-Isopropylmalate => 4-Methyl-2-oxopentanoate. (2R,3S)-3-Isopropylmalate + NAD+ <=> 4-Methyl-2-oxopentanoate + CO2 + NADH + H+ (R10052, EC 1.1.1.85). Catalysed by 3-isopropylmalate dehydrogenase: leuB.
  L-Aspartate => L-Asparagine. ATP + L-Aspartate + L-Glutamine + H2O <=> AMP + Diphosphate + L-Asparagine + L-Glutamate (R00578, EC 6.3.5.4). Catalysed by asparagine synthase (glutamine-hydrolysing): KDC22_04060, asnB (KDC22_26950).
  L-Glutamate => L-Glutamine. ATP + L-Glutamate + Ammonia <=> ADP + Orthophosphate + L-Glutamine (R00253, EC 6.3.1.2). Catalysed by glutamine synthetase: glnA (KDC22_09060), glnA (KDC22_18620).
  L-Glutamine => L-Glutamate. 2 L-Glutamate + NADP+ <=> L-Glutamine + 2-Oxoglutarate + NADPH + H+ (R00114, EC 1.4.1.13). Catalysed by glutamate synthase (NADPH) large chain: gltB (KDC22_05150); glutamate synthase (NADPH) small chain: KDC22_01835, KDC22_18430.
  Glycine <=> L-Serine. 5,10-Methylenetetrahydrofolate + Glycine + H2O <=> Tetrahydrofolate + L-Serine (R00945, EC 2.1.2.1). Catalysed by glycine hydroxymethyltransferase: KDC22_30765.
  L-Serine => Pyruvate. L-Serine <=> Pyruvate + Ammonia (R00220, EC 4.3.1.17, 4.3.1.19). Catalysed by L-serine dehydratase: sdaAB (KDC22_02290), sdaAA (KDC22_02295), KDC22_15590; threonine dehydratase: ilvA.
  (S)-1-Pyrroline-5-carboxylate => L-Proline. L-Proline + NAD+ <=> (S)-1-Pyrroline-5-carboxylate + NADH + H+ (R01248, EC 1.5.1.2). Catalysed by pyrroline-5-carboxylate reductase: proC.
  O-Phospho-L-serine => L-Cysteine. O-Phospho-L-serine + Hydrogen sulfide <=> L-Cysteine + Orthophosphate (R07274, EC 2.5.1.47). Catalysed by cysteine synthase: cysK.
  L-Histidinol => L-Histidine. L-Histidinol + 2 NAD+ + H2O <=> L-Histidine + 2 NADH + 2 H+ (R01158, EC 1.1.1.23). Catalysed by histidinol dehydrogenase: hisD.
  L-Leucine <=> 4-Methyl-2-oxopentanoate. L-Leucine + 2-Oxoglutarate <=> 4-Methyl-2-oxopentanoate + L-Glutamate (R01090, EC 2.6.1.42). Catalysed by branched-chain amino acid aminotransferase: ilvE.

The pathway described above: Biosynthesis of amino acids - Paenibacillus tritici
KEGG pathway ptri01230
Class: Pathway map

Modules complete in this genome
  Lysine biosynthesis, DAP dehydrogenase pathway, aspartate => lysine (M00526)
  Lysine biosynthesis, DAP aminotransferase pathway, aspartate => lysine (M00527)
  Valine/isoleucine biosynthesis, pyruvate => valine / 2-oxobutanoate => isoleucine (M00019)
  Serine biosynthesis, glycerate-3P => serine (M00020)
  Cysteine biosynthesis, serine => cysteine (M00021)
  Shikimate pathway, phosphoenolpyruvate + erythrose-4P => chorismate (M00022)
  Histidine biosynthesis, PRPP => histidine (M00026)
  Ornithine biosynthesis, glutamate => ornithine (M00028)
  Formaldehyde assimilation, ribulose monophosphate pathway (M00345)
  Citrate cycle, first carbon oxidation, oxaloacetate => 2-oxoglutarate (M00010)
  Glycolysis, core module involving three-carbon compounds (M00002)
  PRPP biosynthesis, ribose-5P => PRPP (M00005)
  Pentose phosphate pathway, non-oxidative phase, fructose-6P => ribose-5P (M00007)
  Proline biosynthesis, glutamate => proline (M00015)
  Methionine biosynthesis, aspartate => homoserine => methionine (M00017)
  Threonine biosynthesis, aspartate => homoserine => threonine (M00018)
  Isoleucine biosynthesis, threonine => 2-oxobutanoate => isoleucine (M00570)
  Pentose phosphate pathway, archaea, fructose-6P => ribose-5P (M00580)
  Leucine biosynthesis, 2-oxoisovalerate => 2-oxoisocaproate (M00432)
  Arginine biosynthesis, ornithine => arginine (M00844)
